Oxidative phosphorylation in an organism or community that the file does not name
Subsystem of sci_primary_model (kaist-sbml/gem), a genome-scale metabolic model of an organism or community that the file does not name. It holds 14 reactions and 81 genes.

reaction | equation | compartment | EC | gene rule | PMID
ATPS4r: ATP synthase (four protons for one ATP) | ADP [cytoplasm] + Phosphate [cytoplasm] + 4 H+ [extracellular] <-> 3 H+ [cytoplasm] + H2O [cytoplasm] + ATP [cytoplasm] | several | 3.6.3.14 | (B446_25160 and B446_25165 and SCO5368 and B446_25175 and B446_25180 and B446_25185 and B446_25190 and B446_25195 and B446_25200) or (B446_25165 and SCO5368 and B446_25175 and B446_25180 and B446_25185 and B446_25190 and B446_25195 and B446_25200) | -
NTRIR2x: nitrite Reductase (NADH) | Nitrite + 5 H+ + 3 NADH -> 2 H2O + 3 NAD+ + Ammonium | cytoplasm | 1.7.1.15, 1.7.1.4 | B446_12770 and B446_12765 and B446_12775 | -
PPK2r: polyphosphate kinase | Diphosphate + ATP <-> Inorganic triphosphate + ADP | cytoplasm | - | B446_18070 | -
THD2: NAD(P) transhydrogenase | NADP+ [cytoplasm] + NADH [cytoplasm] + 2 H+ [extracellular] -> NADPH [cytoplasm] + 2 H+ [cytoplasm] + NAD+ [cytoplasm] | several | 1.6.1.1 | SCO7622 and SCO7623 | -
CYO2a: cytochrome bc1c complex (reductase, menaquinol: 2 protons) | Menaquinol 9 [cytoplasm] + 6 H+ [cytoplasm] + 2 Ferricytochrome c [cytoplasm] -> Menaquinone 9 [cytoplasm] + 2 Ferrocytochrome c [cytoplasm] + 6 H+ [extracellular] | several | - | (B446_11250 and B446_11255 and B446_32720 and B446_11245) or B446_32720 or B446_11245 | -
CYO2b: cytochrome aa3 oxidase (2 protons) | 2 Ferrocytochrome c + 0.5 O2 -> H2O + 2 Ferricytochrome c | cytoplasm | - | (B446_10040 and B446_11285 and B446_32920 and B446_02375 and B446_11280 and B446_32730) or (B446_10020 and B446_11260 and B446_32920 and B446_02375 and B446_11280 and B446_32730) | -
G3PD6: glycerol-3-phosphate dehydrogenase (menaquinone-9) | Menaquinone 9 + Glycerol 3-phosphate -> Menaquinol 9 + Dihydroxyacetone phosphate | cytoplasm | - | B446_03410 or B446_22400 or B446_08575 or B446_03410 or B446_22400 or B446_08575 | -
CYTBD2: cytochrome oxidase bd (menaquinol-9: 2 protons) | 0.5 O2 [cytoplasm] + Menaquinol 9 [cytoplasm] + 2 H+ [cytoplasm] -> H2O [cytoplasm] + 2 H+ [extracellular] + Menaquinone 9 [cytoplasm] | several | - | B446_21215 and B446_18880 and B446_18875 | -
L-LACD4: L-Lactate dehydrogenase (menaquinone) | L-Lactate + Menaquinone 9 -> Pyruvate + Menaquinol 9 | cytoplasm | - | B446_32605 | -
FRD8: fumarate reductase (menaquione-9) | Menaquinol 9 + Fumarate -> Menaquinone 9 + Succinate | cytoplasm | - | B446_31950 and B446_23950 and B446_22780 and B446_31945 and B446_31940 | -
NADH10: NADH dehydrogenase (menaquinone-9 & 0 protons) | Menaquinone 9 + H+ + NADH -> Menaquinol 9 + NAD+ | cytoplasm | - | B446_18205 or B446_29900 or B446_04180 or B446_16050 or B446_18205 or B446_29900 or B446_04180 or B446_16050 or B446_01015 or B446_01025 or B446_34280 or B446_34270 | -
NADH17: NADH dehydrogenase (menaquinone-9 & 3 protons) | Menaquinone 9 [cytoplasm] + 4 H+ [cytoplasm] + NADH [cytoplasm] -> Menaquinol 9 [cytoplasm] + NAD+ [cytoplasm] + 3 H+ [extracellular] | several | - | B446_21490 or (B446_21505 and B446_20755 and B446_21500 and B446_21495 and B446_21675) or (B446_21505 and B446_20755 and B446_21510 and B446_21515) or (B446_21520 and B446_21685 and B446_21525 and B446_21515) or (B446_21530 and B446_21685 and B446_21525) or (B446_21535 and B446_21690) or (B446_21540 and B446_21695) or (B446_21705 and B446_21545 and B446_21700) or B446_21705 or B446_21545 or (B446_21715 and B446_21555 and B446_21550 and B446_21710) or B446_21715 or B446_21555 | -
SUCD3: succinate dehydrogenase (menaquione-9) | Menaquinone 9 [cytoplasm] + 2 H+ [extracellular] + Succinate [cytoplasm] -> Menaquinol 9 [cytoplasm] + 2 H+ [cytoplasm] + Fumarate [cytoplasm] | several | - | B446_23950 or B446_22780 or B446_31945 or B446_20795 or (B446_22775 and B446_23950 and B446_22780 and B446_31945 and B446_20795) or (B446_22785 and B446_22790 and B446_23945) | -
POX3: pyruvate oxidase | FAD + Pyruvate + H2O -> FADH2 + Acetate + CO2 | cytoplasm | - | B446_29125 or B446_02125 or B446_25855 or B446_33170 or B446_30005 or B446_28925 | -

Genes: B446_25160, B446_25165, SCO5368, B446_25175, B446_25180, B446_25185, B446_25190, B446_25195, B446_25200, B446_11250, B446_11255, B446_32720, B446_11245, B446_10040, B446_11285, B446_32920, B446_02375, B446_11280, B446_32730, B446_10020, B446_11260, B446_21215, B446_18880, B446_18875, B446_31950, B446_23950, B446_22780, B446_31945, B446_31940, B446_03410, B446_22400, B446_08575, B446_32605, B446_18205, B446_29900, B446_04180, B446_16050, B446_01015, B446_01025, B446_34280, B446_34270, B446_21490, B446_21505, B446_20755, B446_21500, B446_21495, B446_21675, B446_21510, B446_21515, B446_21520, B446_21685, B446_21525, B446_21530, B446_21535, B446_21690, B446_21540, B446_21695, B446_21705, B446_21545, B446_21700, B446_21715, B446_21555, B446_21550, B446_21710, B446_12770, B446_12765, B446_12775, B446_29125, B446_02125, B446_25855, B446_33170, B446_30005, B446_28925, B446_18070, B446_20795, B446_22775, B446_22785, B446_22790, B446_23945, SCO7622, SCO7623